Cyanoamino acid metabolism in Gardnerella vaginalis
Subsystem of 2702.482 (emmamglass/bacterialvaginosis_interactions), a genome-scale metabolic model of Gardnerella vaginalis. It holds 3 reactions and 2 genes.
The model file names no subsystems; reactions are grouped by the subsystem or pathway that their identifiers have in BiGG, VMH, KEGG or MetaCyc, so a group may be only a fragment of its pathway.
Gene identifiers with a prefix, such as now:GBF35_11770, appear to be sequence matches in KEGG and can belong to other species.

reaction | equation | compartment | EC | gene rule | PMID
rxn15343_c: (R)-Prunasin beta-D-glucohydrolase | H2O + (R)-Prunasin ⇌ Mandelonitrile + ALPHA-D-GLUCOSE | cytosol | 3.2.1.118 | now:GBF35_11770 or noa:BKM31_32915 | -
rxn15387_c: amygdalin beta-glucosidase | (R)-Prunasin + ALPHA-D-GLUCOSE ⇌ (R)-Amygdalin + H2O | cytosol | 3.2.1.117 | now:GBF35_11770 or noa:BKM31_32915 | -
rxn40387_c | UDP-glucose + (R)-Prunasin ⇌ UDP + (R)-Amygdalin | cytosol | - | - | -

Genes: now:GBF35_11770, noa:BKM31_32915